A KEGG organism pathway
Organism: Chitinophaga sp. XS-30 (Prokaryotes > Bacteria > Bacteroidota > Chitinophaga)
Projected from a reference pathway through KEGG orthologs, so not all of it need apply to this organism.

Reaction sequence 1:
1. Chorismate => 3-[(1-Carboxyvinyl)oxy]benzoate. Chorismate <=> 3-[(1-Carboxyvinyl)oxy]benzoate + H2O (R10666, EC 4.2.1.151). Catalysed by chorismate dehydratase: FW415_16365.
2. 3-[(1-Carboxyvinyl)oxy]benzoate => 6-Amino-6-deoxyfutalosine. S-Adenosyl-L-methionine + 3-[(1-Carboxyvinyl)oxy]benzoate + H2O <=> 6-Amino-6-deoxyfutalosine + L-Methionine + HCO3- (R10667, EC 2.5.1.120). Catalysed by aminodeoxyfutalosine synthase: mqnE (FW415_14890).
3. 6-Amino-6-deoxyfutalosine => Futalosine. 6-Amino-6-deoxyfutalosine + H2O <=> Futalosine + Ammonia (R10695, EC 3.5.4.40). Catalysed by aminodeoxyfutalosine deaminase: FW415_05500.
4. Futalosine => Dehypoxanthine futalosine. Futalosine + H2O <=> Dehypoxanthine futalosine + Hypoxanthine (R08587, EC 3.2.2.26). Catalysed by futalosine hydrolase: mqnB (FW415_23880).
5. Dehypoxanthine futalosine => Cyclic dehypoxanthine futalosine. Dehypoxanthine futalosine + S-Adenosyl-L-methionine <=> Cyclic dehypoxanthine futalosine + 5'-Deoxyadenosine + L-Methionine (R08588, EC 1.21.98.1). Catalysed by cyclic dehypoxanthinyl futalosine synthase: mqnC (FW415_04035).
6. Cyclic dehypoxanthine futalosine => 1,4-Dihydroxy-6-naphthoate. Cyclic dehypoxanthine futalosine <=> 1,4-Dihydroxy-6-naphthoate + Glycerone (R08589, EC 4.1.99.29). Catalysed by 5,8-dihydroxy-2-naphthoate synthase: FW415_23885.

Further reactions:
1,4-Dihydroxy-2-naphthoyl-CoA => 1,4-Dihydroxy-2-naphthoate. 1,4-Dihydroxy-2-naphthoyl-CoA + H2O <=> 1,4-Dihydroxy-2-naphthoate + CoA (R07262, EC 3.1.2.28). Catalysed by 1,4-dihydroxy-2-naphthoyl-CoA hydrolase: FW415_12915.
4-Hydroxybenzoate + all-trans-Polyprenyl diphosphate => 4-Hydroxy-3-polyprenylbenzoate. all-trans-Polyprenyl diphosphate + 4-Hydroxybenzoate <=> 4-Hydroxy-3-polyprenylbenzoate + Diphosphate (R05000, EC 2.5.1.39). Catalysed by 4-hydroxybenzoate polyprenyltransferase: FW415_11275.
2-Methoxy-6-all-trans-polyprenyl-1,4-benzoquinol => 5-Methoxy-2-methyl-3-(all-trans-polyprenyl)benzene-1,4-diol. S-Adenosyl-L-methionine + 2-Methoxy-6-all-trans-polyprenyl-1,4-benzoquinol <=> S-Adenosyl-L-homocysteine + 5-Methoxy-2-methyl-3-(all-trans-polyprenyl)benzene-1,4-diol (R09737, EC 2.1.1.201). Catalysed by demethylmenaquinone methyltransferase / 2-methoxy-6-polyprenyl-1,4-benzoquinol methylase: ubiE (FW415_00950).
Demethylmenaquinol => Menaquinol. Demethylmenaquinol + S-Adenosyl-L-methionine <=> Menaquinol + S-Adenosyl-L-homocysteine (R09736, EC 2.1.1.163). Catalysed by demethylmenaquinone methyltransferase / 2-methoxy-6-polyprenyl-1,4-benzoquinol methylase: ubiE.
4-Hydroxy-3-polyprenylbenzoate => 2-Polyprenylphenol. 2-Polyprenylphenol + CO2 <=> 4-Hydroxy-3-polyprenylbenzoate (R04985, EC 4.1.1.98). Catalysed by 4-hydroxy-3-polyprenylbenzoate decarboxylase: FW415_18160; flavin prenyltransferase: FW415_21875.
Phylloquinone => Phylloquinol. Phylloquinone + NADH + H+ <=> Phylloquinol + NAD+ (R03816, EC 1.6.5.2). Catalysed by NAD(P)H dehydrogenase (quinone): FW415_04675, FW415_16975; NAD(P)H dehydrogenase (quinone): FW415_08565, FW415_19980.
Menaquinone => Menaquinol. Menaquinone + H+ + NADH <=> Menaquinol + NAD+ (R02964, EC 1.6.5.2). Catalysed by NAD(P)H dehydrogenase (quinone): FW415_04675, FW415_16975; NAD(P)H dehydrogenase (quinone): FW415_08565, FW415_19980.
3-(4-Hydroxyphenyl)pyruvate => Homogentisate. 3-(4-Hydroxyphenyl)pyruvate + Oxygen <=> Homogentisate + CO2 (R02521, EC 1.13.11.27). Catalysed by 4-hydroxyphenylpyruvate dioxygenase: hppD (FW415_18925).
2-Polyprenyl-6-methoxy-1,4-benzoquinone + S-Adenosyl-L-methionine <=> 2-Polyprenyl-3-methyl-6-methoxy-1,4-benzoquinone + S-Adenosyl-L-homocysteine (R08774). Catalysed by demethylmenaquinone methyltransferase / 2-methoxy-6-polyprenyl-1,4-benzoquinol methylase: ubiE.

Compounds on the reference map, across all species:
L-Tyrosine; 4-Hydroxybenzoate; p-Coumaroyl-CoA; Chorismate; Geranyl diphosphate; Geranylgeranyl diphosphate; Ubiquinol; Ubiquinone; trans-Cinnamate; Homogentisate; 4-Coumarate; Menaquinone; Isochorismate; 3-(4-Hydroxyphenyl)pyruvate; Phylloquinone; alpha-Tocopherol; gamma-Tocopherol; 2-Succinylbenzoate; 4-Hydroxybenzoyl-CoA; 2-Succinylbenzoyl-CoA; Phylloquinol; 1,4-Dihydroxy-2-naphthoate; (R)-3-(4-Hydroxyphenyl)lactate; 4-(beta-D-Glucosyloxy)benzoate; all-trans-Nonaprenyl diphosphate; Phytyl diphosphate; 2-Polyprenylphenol; (1R,6R)-6-Hydroxy-2-succinylcyclohexa-2,4-diene-1-carboxylate; Menaquinol; all-trans-Polyprenyl diphosphate; 4-Hydroxy-3-polyprenylbenzoate; Vitamin K1 epoxide; Spirodilactone; Geranylhydroquinone; 2-Phytyl-1,4-naphthoquinone; delta-Tocopherol; beta-Tocopherol; alpha-Tocotrienol; beta-Tocotrienol; gamma-Tocotrienol; delta-Tocotrienol; 1,4-Dihydroxy-2-naphthoyl-CoA; 2-Methyl-6-phytylquinol; 2,3-Dimethyl-5-phytylquinol; 2-Succinyl-5-enolpyruvyl-6-hydroxy-3-cyclohexene-1-carboxylate; Plastoquinol-9; Futalosine; Dehypoxanthine futalosine; Cyclic dehypoxanthine futalosine; 1,4-Dihydroxy-6-naphthoate; Shikonin; 2-Polyprenyl-6-hydroxyphenol; 2-Polyprenyl-6-methoxyphenol; 3,4-Dihydroxy-5-polyprenylbenzoate; 3-Methoxy-4-hydroxy-5-polyprenylbenzoate; 2-Polyprenyl-3-methyl-6-methoxy-1,4-benzoquinone; 2-Polyprenyl-3-methyl-5-hydroxy-6-methoxy-1,4-benzoquinone; 2-Methyl-6-solanyl-1,4-benzoquinol; Geranyl-hydroxybenzoate; 3''-Hydroxy-geranylhydroquinone; Deoxyshikonin; Dihydroechinofuran; Dihydroshikonofuran; Demethylmenaquinol; 2-Methoxy-6-all-trans-polyprenyl-1,4-benzoquinol; 5-Methoxy-2-methyl-3-(all-trans-polyprenyl)benzene-1,4-diol; 2,3-Epoxymenaquinone; 6-Geranylgeranyl-2-methylbenzene-1,4-diol; 6-Geranylgeranyl-2,3-dimethylbenzene-1,4-diol; 3-[(1-Carboxyvinyl)oxy]benzoate; 6-Amino-6-deoxyfutalosine; Demethylphylloquinol; 3-Demethylubiquinol; 2-Carboxy-1,4-naphthoquinone

The pathway described above: Ubiquinone and other terpenoid-quinone biosynthesis - Chitinophaga sp. XS-30
KEGG pathway chit00130
Class: Metabolism > Metabolism of cofactors and vitamins

Ubiquinone (UQ), also called coenzyme Q, and plastoquinone (PQ) are electron carriers in oxidative phosphorylation and photosynthesis, respectively. The quinoid nucleus of ubiquinone is derived from the shikimate pathway; 4-hydroxybenzoate is directly formed from chorismate in bacteria, while it can be formed from either chorismate or tyrosine in yeast. The following biosynthesis of terpenoid moiety involves reactions of prenylation, decarboxylation, and three hydroxylations alternating with three methylations. The order of these reactions are somewhat different between bacteria and yeast. Phylloquinone (vitamin K1), menaquinone (vitamin K2), and tocopherol (vitamin E) are fat-soluble vitamins. Phylloquinone is a compound present in all photosynthetic plants serving as a cofactor for photosystem I-mediated electron transport. Menaquinone is an obligatory component of the electron-transfer pathway in bacteria.

Modules complete in this genome:
Menaquinone biosynthesis, futalosine pathway (M00930)

Related pathways:
Oxidative phosphorylation; Phenylalanine, tyrosine and tryptophan biosynthesis; Terpenoid backbone biosynthesis
